SRR9274739.asm1 (Gibbons-Lab/2021_microbiome_course_data): Pyruvate metabolism
Organism: an organism or community that the file does not name
18 reactions and 23 genes.
The model file names no subsystems; reactions are grouped by the subsystem or pathway that their identifiers have in BiGG, VMH, KEGG or MetaCyc, so a group may be only a fragment of its pathway.

- Acetate + ATP ⇌ Acetyl-adenylate + Diphosphate in the cytosol. AADb, encoded by k141_88_92.
- Acetyl-adenylate + CoA ⇌ Acetyl-CoA + AMP in the cytosol. AADa, encoded by k141_88_92.
- Acetaldehyde + CoA + NAD+ ⇌ Acetyl-CoA + H+ + NADH in the cytosol. Acetaldehyde dehydrogenase (acetylating) (EC 1.2.1.10), encoded by k141_129_4 or k141_165_25. Rhea 23288, 23289; KEGG R00228; MetaNetX MNXR95210.
- Acetyl-CoA + Phosphate ⇌ Acetyl phosphate + CoA in the cytosol. Phosphotransacetylase (EC 2.3.1.8), encoded by k141_13_24 or k141_159_18 or k141_1_58. Rhea 19521, 19522; KEGG R00230; MetaNetX MNXR103319.
- Acetate + ATP ⇌ Acetyl phosphate + ADP in the cytosol. Acetate kinase (EC 2.7.2.1, 2.7.2.15), encoded by k141_16_46 or k141_1_59. Rhea 11352, 11353; KEGG R00315; MetaNetX MNXR95269.
- Acetate + Succinyl-CoA ⇌ Acetyl-CoA + Succinate in the cytosol. Succinyl-CoA:acetate CoA transferase (EC 2.8.3.18), encoded by k141_49_61. Rhea 35711, 35712; KEGG R10343; MetaNetX MNXR104636.
- Hydroxy ethyl Thiamin diphosphate + Lipoamide ⇌ S-Acetyldihydrolipoamide + Thiamine diphosphate in the cytosol. 2-alpha-Hydroxyethylthiamine diphosphate lipoamide, no gene assigned.
- Acetate + ATP + CoA → Acetyl-CoA + AMP + Diphosphate in the cytosol. Acetyl-CoA synthetase (EC 6.2.1.1), encoded by k141_88_92. Rhea 23176, 23177; KEGG R00235; MetaNetX MNXR95413.
- Acetol cytosol + H+ + NADPH → (S)-Propane-1,2-diol + NADP+ in the cytosol. Aldose reductase (acetol), encoded by k141_129_4. MetaNetX MNXR95789.
- D-Lactate + NAD+ ⇌ H+ + NADH + Pyruvate in the cytosol. D-lactate dehydrogenase (EC 1.1.1.28), encoded by k141_23_20. Rhea 16369, 16370; KEGG R00704; MetaNetX MNXR101037.
- D-3-Amino-isobutanoate + Pyruvate ⇌ 2-Methyl-3-oxopropanoate + L-Alanine in the cytosol. D3AIBT, no gene assigned.
- CoA + Pyruvate → Acetyl-CoA + Formate in the cytosol. Pyruvate formate lyase (EC 2.3.1.54), encoded by k141_16_5 or k141_42_34 or (k141_16_5 and k141_16_6) or (k141_42_33 and k141_42_34). Rhea 11844, 11845; KEGG R00212; MetaNetX MNXR102514.
- CoA + Flavodoxin (oxidized) - obsolete + H+ + Pyruvate → Acetyl-CoA + CO2 + Flavodoxin (reduced) - obsolete in the cytosol. Pyruvate flavodoxin oxidoreductase (EC 1.2.7.-, 1.2.7.1), encoded by k141_147_26 and k141_39_6. KEGG R10866; MetaNetX MNXR102515.
- ATP [cytosol] + H2O [cytosol] + Sodium [cytosol] → ADP [cytosol] + H+ [cytosol] + Sodium [extracellular space] + Phosphate [cytosol]. Sodium transport out via ABC system (EC 3.6.3.15, 3.6.3.7), encoded by k141_5_133 or (k141_93_4 and k141_93_5). Rhea 14633, 14634; MetaNetX MNXR101802.
- H+ + Oxaloacetate → CO2 + Pyruvate in the cytosol. Oxaloacetate decarboxylase (EC 1.1.1.38, 1.1.1.40, 4.1.1.3), encoded by k141_13_24 or k141_23_9 or (k141_142_25 and k141_23_9). Rhea 15641, 15642; KEGG R00217; MetaNetX MNXR102097.
- H+ [cytosol] + 2 Sodium [cytosol] + Oxaloacetate [cytosol] → CO2 [cytosol] + 2 Sodium [periplasm] + Pyruvate [cytosol]. Oxaloacetate decarboxylase sodium pump, encoded by k141_23_9 and k141_35_18. MetaNetX MNXR102098.
- Acetaldehyde + H+ + NADH ⇌ Ethanol + NAD+ in the cytosol. Alcohol dehydrogenase  reverse rxn  acetaldehyde   ethanol (EC 1.1.1.1, 1.1.1.71), encoded by k141_115_13. Rhea 25290, 25291; KEGG R00754; MetaNetX MNXR95725.
- Ethanol + NAD+ ⇌ Acetaldehyde + H+ + NADH in the cytosol. Alcohol dehydrogenase (ethanol) (EC 1.1.1.1, 1.1.1.71), encoded by k141_129_4 or k141_165_25. Rhea 25290, 25291; KEGG R00754; MetaNetX MNXR95725.

Genes: k141_88_92, k141_129_4, k141_165_25, k141_16_46, k141_1_59, k141_115_13, k141_23_20, k141_5_133, k141_93_4, k141_93_5, k141_13_24, k141_23_9, k141_142_25, k141_35_18, k141_16_5, k141_42_34, k141_16_6, k141_42_33, k141_147_26, k141_39_6, k141_159_18, k141_1_58, k141_49_61